Male whole body metabolic reconstruction, Harvetta. (Digital-Metabolic-Twin-Centre/gpuGEM): Transport, extracellular (part 89 of 94)
Organism: Homo sapiens
17797 reactions and 281 genes.

- "1-Octadeca-Trienoylglycerophosphocholine, Sn1-Lpc (18:3, Delta 6, 9, 12)" [extracellular space] → "1-Octadeca-Trienoylglycerophosphocholine, Sn1-Lpc (18:3, Delta 6, 9, 12)" [cytosol]. "Transport of 1-Octadeca-Trienoylglycerophosphocholine, Sn1-Lpc (18:3, Delta 6, 9, 12), Vescicular", no gene assigned.
- H2O [cytosol] + ATP [cytosol] + "1-Nonadecanoylglycerophosphocholine, Sn1-Lpc (19:0)" [cytosol] → Hydrogen Ion [cytosol] + ADP [cytosol] + Phosphate [cytosol] + "1-Nonadecanoylglycerophosphocholine, Sn1-Lpc (19:0)" [extracellular space]. "Transport of 1-NoNADecanoylglycerophosphocholine, Sn1-Lpc (19:0)", encoded by ABCB4 or ABCA1 or ATP8B1 or ATP8B2 or ATP10A.
- "1-Nonadecanoylglycerophosphocholine, Sn1-Lpc (19:0)" [extracellular space] → "1-Nonadecanoylglycerophosphocholine, Sn1-Lpc (19:0)" [cytosol]. "Transport of 1-NoNADecanoylglycerophosphocholine, Sn1-Lpc (19:0), Vescicular", no gene assigned.
- H2O [cytosol] + ATP [cytosol] + "1-Eicosenoylglycerophosphocholine (Delta 11) ,Sn1-Lpc (20:1)" [cytosol] → Hydrogen Ion [cytosol] + ADP [cytosol] + Phosphate [cytosol] + "1-Eicosenoylglycerophosphocholine (Delta 11) ,Sn1-Lpc (20:1)" [extracellular space]. "Transport of 1-Eicosenoylglycerophosphocholine (Delta 11) , Sn1-Lpc (20:1)", encoded by ABCB4 or ABCA1 or ATP8B1 or ATP8B2 or ATP10A.
- "1-Eicosenoylglycerophosphocholine (Delta 11) ,Sn1-Lpc (20:1)" [extracellular space] → "1-Eicosenoylglycerophosphocholine (Delta 11) ,Sn1-Lpc (20:1)" [cytosol]. "Transport of 1-Eicosenoylglycerophosphocholine (Delta 11) , Sn1-Lpc (20:1), Vescicular", no gene assigned.
- H2O [cytosol] + ATP [cytosol] + "1-Dihomo-Linolenoylglycerophosphocholine (20:3, Delta 8, 11, 14), Lysopc A C20:3" [cytosol] → Hydrogen Ion [cytosol] + ADP [cytosol] + Phosphate [cytosol] + "1-Dihomo-Linolenoylglycerophosphocholine (20:3, Delta 8, 11, 14), Lysopc A C20:3" [extracellular space]. "Transport of 1-Dihomo-Linolenoylglycerophosphocholine (20:3, Delta 8, 11, 14), Lysopc A C20:3", encoded by ABCB4 or ABCA1 or ATP8B1 or ATP8B2 or ATP10A.
- "1-Dihomo-Linolenoylglycerophosphocholine (20:3, Delta 8, 11, 14), Lysopc A C20:3" [extracellular space] → "1-Dihomo-Linolenoylglycerophosphocholine (20:3, Delta 8, 11, 14), Lysopc A C20:3" [cytosol]. "Transport of 1-Dihomo-Linolenoylglycerophosphocholine (20:3, Delta 8, 11, 14), Lysopc A C20:3, Vescicular", no gene assigned.
- H2O [cytosol] + ATP [cytosol] + "LysoPC(20:4(8Z,11Z,14Z,17Z))" [cytosol] → Hydrogen Ion [cytosol] + ADP [cytosol] + Phosphate [cytosol] + "LysoPC(20:4(8Z,11Z,14Z,17Z))" [extracellular space]. "Transport of 1-Eicosatetraenoylglycerophosphocholine (Delta 8, 11, 14, 17), Sn1-Lpc (20:4)", encoded by ABCB4 or ABCA1 or ATP8B1 or ATP8B2 or ATP10A.
- "LysoPC(20:4(8Z,11Z,14Z,17Z))" [extracellular space] → "LysoPC(20:4(8Z,11Z,14Z,17Z))" [cytosol]. "Transport of 1-Eicosatetraenoylglycerophosphocholine (Delta 8, 11, 14, 17), Sn1-Lpc (20:4), Vescicular", no gene assigned.
- H2O [cytosol] + ATP [cytosol] + "1-Eicosapentenoylglycerophosphocholine (Delta 5, 8, 11, 14, 17), Sn1-Lpc (20:5)" [cytosol] → Hydrogen Ion [cytosol] + ADP [cytosol] + Phosphate [cytosol] + "1-Eicosapentenoylglycerophosphocholine (Delta 5, 8, 11, 14, 17), Sn1-Lpc (20:5)" [extracellular space]. "Transport of 1-Eicosapentenoylglycerophosphocholine (Delta 5, 8, 11, 14, 17), Sn1-Lpc (20:5)", encoded by ABCB4 or ABCA1 or ATP8B1 or ATP8B2 or ATP10A.
- "1-Eicosapentenoylglycerophosphocholine (Delta 5, 8, 11, 14, 17), Sn1-Lpc (20:5)" [extracellular space] → "1-Eicosapentenoylglycerophosphocholine (Delta 5, 8, 11, 14, 17), Sn1-Lpc (20:5)" [cytosol]. "Transport of 1-Eicosapentenoylglycerophosphocholine (Delta 5, 8, 11, 14, 17), Sn1-Lpc (20:5), Vescicular", no gene assigned.
- H2O [cytosol] + ATP [cytosol] + "1-Docosatetraenoylglycerophosphocholine (Delta 7, 10, 13, 16), Sn1-Lpc (22:4)" [cytosol] → Hydrogen Ion [cytosol] + ADP [cytosol] + Phosphate [cytosol] + "1-Docosatetraenoylglycerophosphocholine (Delta 7, 10, 13, 16), Sn1-Lpc (22:4)" [extracellular space]. "Transport of 1-Docosatetraenoylglycerophosphocholine (Delta 7, 10, 13, 16), Sn1-Lpc (22:4)", encoded by ABCB4 or ABCA1 or ATP8B1 or ATP8B2 or ATP10A.
- "1-Docosatetraenoylglycerophosphocholine (Delta 7, 10, 13, 16), Sn1-Lpc (22:4)" [extracellular space] → "1-Docosatetraenoylglycerophosphocholine (Delta 7, 10, 13, 16), Sn1-Lpc (22:4)" [cytosol]. "Transport of 1-Docosatetraenoylglycerophosphocholine (Delta 7, 10, 13, 16), Sn1-Lpc (22:4), Vescicular", no gene assigned.
- H2O [cytosol] + ATP [cytosol] + "1-Docosapentenoylglycerophosphocholine (Delta 7, 10, 13, 16, 19), Sn1-Lpc (22:5)-W3" [cytosol] → Hydrogen Ion [cytosol] + ADP [cytosol] + Phosphate [cytosol] + "1-Docosapentenoylglycerophosphocholine (Delta 7, 10, 13, 16, 19), Sn1-Lpc (22:5)-W3" [extracellular space]. "Transport of 1-Docosapentenoylglycerophosphocholine (Delta 7, 10, 13, 16, 19), Sn1-Lpc (22:5)-W3", encoded by ABCB4 or ABCA1 or ATP8B1 or ATP8B2 or ATP10A.
- "1-Docosapentenoylglycerophosphocholine (Delta 7, 10, 13, 16, 19), Sn1-Lpc (22:5)-W3" [extracellular space] → "1-Docosapentenoylglycerophosphocholine (Delta 7, 10, 13, 16, 19), Sn1-Lpc (22:5)-W3" [cytosol]. "Transport of 1-Docosapentenoylglycerophosphocholine (Delta 7, 10, 13, 16, 19), Sn1-Lpc (22:5)-W3, Vescicular", no gene assigned.
- H2O [cytosol] + ATP [cytosol] + "1-Docosapentenoylglycerophosphocholine (Delta 4, 7, 10, 13, 16), Sn1-Lpc (22:5)-W6" [cytosol] → Hydrogen Ion [cytosol] + ADP [cytosol] + Phosphate [cytosol] + "1-Docosapentenoylglycerophosphocholine (Delta 4, 7, 10, 13, 16), Sn1-Lpc (22:5)-W6" [extracellular space]. "Transport of 1-Docosapentenoylglycerophosphocholine (Delta 4, 7, 10, 13, 16), Sn1-Lpc (22:5)-W6", encoded by ABCB4 or ABCA1 or ATP8B1 or ATP8B2 or ATP10A.
- "1-Docosapentenoylglycerophosphocholine (Delta 4, 7, 10, 13, 16), Sn1-Lpc (22:5)-W6" [extracellular space] → "1-Docosapentenoylglycerophosphocholine (Delta 4, 7, 10, 13, 16), Sn1-Lpc (22:5)-W6" [cytosol]. "Transport of 1-Docosapentenoylglycerophosphocholine (Delta 4, 7, 10, 13, 16), Sn1-Lpc (22:5)-W6, Vescicular", no gene assigned.
- H2O [cytosol] + ATP [cytosol] + LysoPC(24:0) [cytosol] → Hydrogen Ion [cytosol] + ADP [cytosol] + Phosphate [cytosol] + LysoPC(24:0) [extracellular space]. "Transport of 1-Lignocericylglycerophosphocholine (24:0), Lysopc A C24", encoded by ABCB4 or ABCA1 or ATP8B1 or ATP8B2 or ATP10A.
- LysoPC(24:0) [extracellular space] → LysoPC(24:0) [cytosol]. "Transport of 1-Lignocericylglycerophosphocholine (24:0), Lysopc A C24, Vescicular", no gene assigned.
- H2O [cytosol] + ATP [cytosol] + LysoPC(18:1(9Z)) [cytosol] → Hydrogen Ion [cytosol] + ADP [cytosol] + Phosphate [cytosol] + LysoPC(18:1(9Z)) [extracellular space]. Transport of 1-Oleoylglycerophosphocholine (Delta 9), encoded by ABCB4 or ABCA1 or ATP8B1 or ATP8B2 or ATP10A.
- LysoPC(18:1(9Z)) [extracellular space] → LysoPC(18:1(9Z)) [cytosol]. "Transport of 1-Oleoylglycerophosphocholine (Delta 9), Vescicular", no gene assigned.
- H2O [cytosol] + ATP [cytosol] + 1-Palmitoleoylglycerophosphocholine (Delta 9) [cytosol] → Hydrogen Ion [cytosol] + ADP [cytosol] + Phosphate [cytosol] + 1-Palmitoleoylglycerophosphocholine (Delta 9) [extracellular space]. Transport of 1-Palmitoleoylglycerophosphocholine (Delta 9), encoded by ABCB4 or ABCA1 or ATP8B1 or ATP8B2 or ATP10A.
- 1-Palmitoleoylglycerophosphocholine (Delta 9) [extracellular space] → 1-Palmitoleoylglycerophosphocholine (Delta 9) [cytosol]. Transport of 1-Palmitoleoylglycerophosphocholine (Delta 9), Vescicular, no gene assigned.
- H2O [cytosol] + ATP [cytosol] + LysoPC(18:0) [cytosol] → Hydrogen Ion [cytosol] + ADP [cytosol] + Phosphate [cytosol] + LysoPC(18:0) [extracellular space]. Transport of 1-Stearoylglycerophosphocholine, encoded by ABCB4 or ABCA1 or ATP8B1 or ATP8B2 or ATP10A.
- LysoPC(18:0) [extracellular space] → LysoPC(18:0) [cytosol]. "Transport of 1-Stearoylglycerophosphocholine, Vescicular", no gene assigned.
- H2O [cytosol] + ATP [cytosol] + 1-Palmitoylglycerophosphocholine [cytosol] → Hydrogen Ion [cytosol] + ADP [cytosol] + Phosphate [cytosol] + 1-Palmitoylglycerophosphocholine [extracellular space]. Transport of 1-Palmitoylglycerophosphocholine, encoded by ABCB4 or ABCA1 or ATP8B1 or ATP8B2 or ATP10A.
- 1-Palmitoylglycerophosphocholine [extracellular space] → 1-Palmitoylglycerophosphocholine [cytosol]. "Transport of 1-Palmitoylglycerophosphocholine, Vescicular", no gene assigned.
- H2O [cytosol] + ATP [cytosol] + 1-Stearoylglycerophosphoethanolamine [cytosol] → Hydrogen Ion [cytosol] + ADP [cytosol] + Phosphate [cytosol] + 1-Stearoylglycerophosphoethanolamine [extracellular space]. Transport of 1-Stearoylglycerophosphoethanolamine, encoded by ATP11A or ATP11C.
- 1-Stearoylglycerophosphoethanolamine [extracellular space] → 1-Stearoylglycerophosphoethanolamine [cytosol]. "Transport of 1-Stearoylglycerophosphoethanolamine, Vescicular", no gene assigned.
- H2O [cytosol] + ATP [cytosol] + 3-Dehydrochenodeoxychollyc acid; 7oxo-3alpha-hydroxy-5beta-cholan-24-oic acid [cytosol] → Hydrogen Ion [cytosol] + ADP [cytosol] + Phosphate [cytosol] + 3-Dehydrochenodeoxychollyc acid; 7oxo-3alpha-hydroxy-5beta-cholan-24-oic acid [extracellular space]. 3-Dehydrochenodeoxycholic acid ABC bile acid transporter, encoded by ABCC3 or ABCB11 or ABCC3 or ABCC3 or ABCC2 or ABCC4.
- 2 Sodium [extracellular space] + 3-Dehydrochenodeoxychollyc acid; 7oxo-3alpha-hydroxy-5beta-cholan-24-oic acid [extracellular space] → 2 Sodium [cytosol] + 3-Dehydrochenodeoxychollyc acid; 7oxo-3alpha-hydroxy-5beta-cholan-24-oic acid [cytosol]. 3-Dehydrochenodeoxycholic acid transport via sodium cotransport, encoded by SLC10A1 or SLC10A2.
- H2O [cytosol] + ATP [cytosol] + "3-Dehydrocholic acid; 3oxo-7alpha,12alpha-Dihydroxy-5beta-cholan-24-oic acid" [cytosol] → Hydrogen Ion [cytosol] + ADP [cytosol] + Phosphate [cytosol] + "3-Dehydrocholic acid; 3oxo-7alpha,12alpha-Dihydroxy-5beta-cholan-24-oic acid" [extracellular space]. 3-Dehydrocholic acid ABC bile acid transporter, encoded by ABCC3 or ABCB11 or ABCC3 or ABCC3 or ABCC2 or ABCC4.
- 2 Sodium [extracellular space] + "3-Dehydrocholic acid; 3oxo-7alpha,12alpha-Dihydroxy-5beta-cholan-24-oic acid" [extracellular space] → 2 Sodium [cytosol] + "3-Dehydrocholic acid; 3oxo-7alpha,12alpha-Dihydroxy-5beta-cholan-24-oic acid" [cytosol]. 3-Dehydrocholic acid transport via sodium cotransport, encoded by SLC10A1 or SLC10A2.
- H2O [cytosol] + ATP [cytosol] + 3-dehydro-Deoxycholate [cytosol] → Hydrogen Ion [cytosol] + ADP [cytosol] + Phosphate [cytosol] + 3-dehydro-Deoxycholate [extracellular space]. 3-dehydro-deoxycholic acid ABC bile acid transporter, encoded by ABCC3 or ABCB11 or ABCC3 or ABCC3 or ABCC2.
- 2 Sodium [extracellular space] + 3-dehydro-Deoxycholate [extracellular space] → 2 Sodium [cytosol] + 3-dehydro-Deoxycholate [cytosol]. 3-dehydro-deoxycholic acid transport via sodium cotransport, encoded by SLC10A1 or SLC10A2.
- H2O [cytosol] + ATP [cytosol] + 3-dehydro-Lithocholate [cytosol] → Hydrogen Ion [cytosol] + ADP [cytosol] + Phosphate [cytosol] + 3-dehydro-Lithocholate [extracellular space]. 3-dehydro-lithocholic acid ABC bile acid transporter, encoded by ABCC3 or ABCB11 or ABCC3 or ABCC3 or ABCC2.
- 2 Sodium [extracellular space] + 3-dehydro-Lithocholate [extracellular space] → 2 Sodium [cytosol] + 3-dehydro-Lithocholate [cytosol]. 3-dehydro-lithocholic acid transport via sodium cotransport, encoded by SLC10A1 or SLC10A2.
- H2O [cytosol] + ATP [cytosol] + 7-Dehydrochenodeoxycholic acid; 7oxo-3alpha-hydroxy-5beta-cholan-24-oic acid [cytosol] → Hydrogen Ion [cytosol] + ADP [cytosol] + Phosphate [cytosol] + 7-Dehydrochenodeoxycholic acid; 7oxo-3alpha-hydroxy-5beta-cholan-24-oic acid [extracellular space]. 7-Dehydrochenodeoxycholic acid ABC bile acid transporter, encoded by ABCC3 or ABCB11 or ABCC3 or ABCC3 or ABCC2 or ABCC4.
- 2 Sodium [extracellular space] + 7-Dehydrochenodeoxycholic acid; 7oxo-3alpha-hydroxy-5beta-cholan-24-oic acid [extracellular space] → 2 Sodium [cytosol] + 7-Dehydrochenodeoxycholic acid; 7oxo-3alpha-hydroxy-5beta-cholan-24-oic acid [cytosol]. 7-Dehydrochenodeoxycholic acid transport via sodium cotransport, encoded by SLC10A1 or SLC10A2.
- H2O [cytosol] + ATP [cytosol] + "7-Dehydrocholic acid; 7-Oxodeoxycholic acid; 7oxo-3alpha,12alpha-Dihydroxy-5beta-cholan-24-oic acid" [cytosol] → Hydrogen Ion [cytosol] + ADP [cytosol] + Phosphate [cytosol] + "7-Dehydrocholic acid; 7-Oxodeoxycholic acid; 7oxo-3alpha,12alpha-Dihydroxy-5beta-cholan-24-oic acid" [extracellular space]. 7-Dehydrocholic acid ABC bile acid transporter, encoded by ABCC3 or ABCB11 or ABCC3 or ABCC3 or ABCC2 or ABCC4.
- 2 Sodium [extracellular space] + "7-Dehydrocholic acid; 7-Oxodeoxycholic acid; 7oxo-3alpha,12alpha-Dihydroxy-5beta-cholan-24-oic acid" [extracellular space] → 2 Sodium [cytosol] + "7-Dehydrocholic acid; 7-Oxodeoxycholic acid; 7oxo-3alpha,12alpha-Dihydroxy-5beta-cholan-24-oic acid" [cytosol]. 7-Dehydrocholic acid transport via sodium cotransport, encoded by SLC10A1 or SLC10A2.
- H2O [cytosol] + ATP [cytosol] + Coprostanol [cytosol] → Hydrogen Ion [cytosol] + ADP [cytosol] + Phosphate [cytosol] + Coprostanol [extracellular space]. Coprostanol ABC bile acid transporter, encoded by ABCC3 or ABCB11 or ABCC3 or ABCC3 or ABCC2 or ABCC4.
- 2 Sodium [extracellular space] + Coprostanol [extracellular space] → 2 Sodium [cytosol] + Coprostanol [cytosol]. Coprostanol transport via sodium cotransport, encoded by SLC10A1 or SLC10A2.
- H2O [cytosol] + ATP [cytosol] + Hyocholic acid [cytosol] → Hydrogen Ion [cytosol] + ADP [cytosol] + Phosphate [cytosol] + Hyocholic acid [extracellular space]. hyocholic acid ABC bile acid transporter, encoded by ABCC3 or ABCB11 or ABCC3 or ABCC3 or ABCC2.
- 2 Sodium [extracellular space] + Hyocholic acid [extracellular space] → 2 Sodium [cytosol] + Hyocholic acid [cytosol]. hyocholic acid transport via sodium cotransport, encoded by SLC10A1 or SLC10A2.
- H2O [cytosol] + ATP [cytosol] + "Isochenodeoxycholic acid; 3beta,7alpha-Dihydroxy-5beta-cholanic acid" [cytosol] → Hydrogen Ion [cytosol] + ADP [cytosol] + Phosphate [cytosol] + "Isochenodeoxycholic acid; 3beta,7alpha-Dihydroxy-5beta-cholanic acid" [extracellular space]. Isochenodeoxycholic acid ABC bile acid transporter, encoded by ABCC3 or ABCB11 or ABCC3 or ABCC3 or ABCC2 or ABCC4.
- 2 Sodium [extracellular space] + "Isochenodeoxycholic acid; 3beta,7alpha-Dihydroxy-5beta-cholanic acid" [extracellular space] → 2 Sodium [cytosol] + "Isochenodeoxycholic acid; 3beta,7alpha-Dihydroxy-5beta-cholanic acid" [cytosol]. Isochenodeoxycholic acid transport via sodium cotransport, encoded by SLC10A1 or SLC10A2.
- H2O [cytosol] + ATP [cytosol] + "Isochenodeoxycholic acid; 3beta,7alpha,12alpha-Trihydroxy-5beta-cholanic acid" [cytosol] → Hydrogen Ion [cytosol] + ADP [cytosol] + Phosphate [cytosol] + "Isochenodeoxycholic acid; 3beta,7alpha,12alpha-Trihydroxy-5beta-cholanic acid" [extracellular space]. Isocholic acid ABC bile acid transporter, encoded by ABCC3 or ABCB11 or ABCC3 or ABCC3 or ABCC2 or ABCC4.
- 2 Sodium [extracellular space] + "Isochenodeoxycholic acid; 3beta,7alpha,12alpha-Trihydroxy-5beta-cholanic acid" [extracellular space] → 2 Sodium [cytosol] + "Isochenodeoxycholic acid; 3beta,7alpha,12alpha-Trihydroxy-5beta-cholanic acid" [cytosol]. Isocholic acid transport via sodium cotransport, encoded by SLC10A1 or SLC10A2.
- H2O [cytosol] + ATP [cytosol] + Taurohyocholate [cytosol] → Hydrogen Ion [cytosol] + ADP [cytosol] + Phosphate [cytosol] + Taurohyocholate [extracellular space]. taurohyocholic acid ABC bile acid transporter, encoded by ABCC3 or ABCB11 or ABCC3 or ABCC3 or ABCC2.
- 2 Sodium [extracellular space] + Taurohyocholate [extracellular space] → 2 Sodium [cytosol] + Taurohyocholate [cytosol]. taurohyocholic acid transport via sodium cotransport, encoded by SLC10A1 or SLC10A2.
- H2O [cytosol] + ATP [cytosol] + "Ursocholic acid; 3alpha,7beta,12alpha-Trihydroxy-5beta-cholan-24-oic acid; 3alpha,7beta,12alpha-Trihydroxy-5beta-cholanic acid; 7beta-Hydroxyisocholic acid; 7-Epicholic acid" [cytosol] → Hydrogen Ion [cytosol] + ADP [cytosol] + Phosphate [cytosol] + "Ursocholic acid; 3alpha,7beta,12alpha-Trihydroxy-5beta-cholan-24-oic acid; 3alpha,7beta,12alpha-Trihydroxy-5beta-cholanic acid; 7beta-Hydroxyisocholic acid; 7-Epicholic acid" [extracellular space]. Ursocholic acid ABC bile acid transporter, encoded by ABCC3 or ABCB11 or ABCC3 or ABCC3 or ABCC2 or ABCC4.
- 2 Sodium [extracellular space] + "Ursocholic acid; 3alpha,7beta,12alpha-Trihydroxy-5beta-cholan-24-oic acid; 3alpha,7beta,12alpha-Trihydroxy-5beta-cholanic acid; 7beta-Hydroxyisocholic acid; 7-Epicholic acid" [extracellular space] → 2 Sodium [cytosol] + "Ursocholic acid; 3alpha,7beta,12alpha-Trihydroxy-5beta-cholan-24-oic acid; 3alpha,7beta,12alpha-Trihydroxy-5beta-cholanic acid; 7beta-Hydroxyisocholic acid; 7-Epicholic acid" [cytosol]. Ursocholic acid transport via sodium cotransport, encoded by SLC10A1 or SLC10A2.
- H2O [cytosol] + ATP [cytosol] + Norepinephrine [cytosol] → Hydrogen Ion [cytosol] + ADP [cytosol] + Phosphate [cytosol] + Norepinephrine [bpP]. Secretion of Noradrenaline  via Secretory Vesicle (ATP Driven) (Pancreas), encoded by SLC18A1 or SLC18A2.
- 2 Sodium [bpP] + Norepinephrine [bpP] ⇌ 2 Sodium [cytosol] + Norepinephrine [cytosol]. Transport of Norepinephrine  via Sodium Symport (1:2), Reversible (Pancreas), encoded by SLC6A2 or SLC6A3.
- Adrenic acid [extracellular space] ⇌ Adrenic acid [cytosol]. Fatty Acid Transport via Diffusion, no gene assigned. MetaNetX MNXR95490.
- Sodium [cytosol] + Adrenic acid [cytosol] ⇌ Sodium [extracellular space] + Adrenic acid [extracellular space]. Fatty Acid Electroneutral Transport, encoded by SLC27A5 or SLC27A2. MetaNetX MNXR99455.
- Sodium [cytosol] + Adrenic acid [cytosol] ⇌ Sodium [bcK] + Adrenic acid [bcK]. Fatty Acid Electroneutral Transport (Kidney), encoded by SLC27A5 or SLC27A2.
- 2 Sodium [extracellular space] + Creatine [extracellular space] ⇌ 2 Sodium [cytosol] + Creatine [cytosol]. Creatine Transport (Sodium Symport) (2:1), encoded by SLC6A8 or SLC6A10P.
- Creatine [cytosol] ⇌ Creatine [extracellular space]. Neurotransmitter:Sodium Symporter (Nss) Tcdb:2.A.22.3.4, encoded by SLC6A8. MetaNetX MNXR96886.
- 2 Sodium [bcK] + Creatine [bcK] ⇌ 2 Sodium [cytosol] + Creatine [cytosol]. Creatine Transport (Sodium Symport) (2:1) (Kidney), encoded by SLC6A8 or SLC6A10P.
- Creatine [cytosol] ⇌ Creatine [bcK]. Neurotransmitter:Sodium Symporter (Nss) Tcdb:2.A.22.3.4 (Kidney), encoded by SLC6A8.
- "8,11,14-Eicosatrienoic acid" [extracellular space] ⇌ "8,11,14-Eicosatrienoic acid" [cytosol]. Fatty Acid Transport via Diffusion, encoded by SLC27A5. MetaNetX MNXR97504.
- H2O [cytosol] + ATP [cytosol] + "8,11,14-Eicosatrienoic acid" [cytosol] → Hydrogen Ion [cytosol] + ADP [cytosol] + Phosphate [cytosol] + "8,11,14-Eicosatrienoic acid" [extracellular space]. ATP-Binding Cassette (ABC) Tcdb:3.A.1.211.1, encoded by ABCA1. MetaNetX MNXR105496.
- H2O [cytosol] + ATP [cytosol] + "8,11,14-Eicosatrienoic acid" [cytosol] → Hydrogen Ion [cytosol] + ADP [cytosol] + Phosphate [cytosol] + "8,11,14-Eicosatrienoic acid" [bcK]. ATP-Binding Cassette (ABC) Tcdb:3.A.1.211.1 (Kidney), encoded by ABCA1.
- Elaidic acid [extracellular space] ⇌ Elaidic acid [cytosol]. Fatty Acid Transport via Diffusion, encoded by SLC27A2. MetaNetX MNXR97915.
- H2O [cytosol] + ATP [cytosol] + Elaidic acid [cytosol] → Hydrogen Ion [cytosol] + ADP [cytosol] + Phosphate [cytosol] + Elaidic acid [extracellular space]. ATP-Binding Cassette (ABC) Tcdb:3.A.1.211.1, encoded by ABCA1. MetaNetX MNXR105491.
- Elaidic acid [bcK] ⇌ Elaidic acid [cytosol]. Fatty Acid Transport via Diffusion (Kidney), encoded by SLC27A2.
- H2O [cytosol] + ATP [cytosol] + Elaidic acid [cytosol] → Hydrogen Ion [cytosol] + ADP [cytosol] + Phosphate [cytosol] + Elaidic acid [bcK]. ATP-Binding Cassette (ABC) Tcdb:3.A.1.211.1 (Kidney), encoded by ABCA1.
- Sodium [cytosol] + Palmitic acid [cytosol] ⇌ Sodium [extracellular space] + Palmitic acid [extracellular space]. Fatty Acid Electroneutral Transport, encoded by SLC27A1 or SLC27A4 or SLC27A1 or SLC27A3. MetaNetX MNXR99450.
- ATP [cytosol] + CoA [cytosol] + Palmitic acid [extracellular space] → AMP [cytosol] + Pyrophosphate [cytosol] + Palmityl-CoA [cytosol]. Transport of Hexadecanoate (EC 6.2.1.3), encoded by SLC27A4. MetaNetX MNXR102341.
- Palmitic acid [extracellular space] ⇌ Palmitic acid [cytosol]. Fatty Acid Transport via Diffusion, encoded by SLC27A5.
- H2O [cytosol] + ATP [cytosol] + Palmitic acid [cytosol] → Hydrogen Ion [cytosol] + ADP [cytosol] + Phosphate [cytosol] + Palmitic acid [extracellular space]. ATP-Binding Cassette (ABC) Tcdb:3.A.1.211.1, encoded by ABCA1. MetaNetX MNXR105487.
- Sodium [cytosol] + Palmitic acid [cytosol] ⇌ Sodium [bcK] + Palmitic acid [bcK]. Fatty Acid Electroneutral Transport (Kidney), encoded by SLC27A1 or SLC27A4 or SLC27A1 or SLC27A3.
- ATP [cytosol] + CoA [cytosol] + Palmitic acid [bcK] → AMP [cytosol] + Pyrophosphate [cytosol] + Palmityl-CoA [cytosol]. Transport of Hexadecanoate (Kidney), encoded by SLC27A4.
- H2O [cytosol] + ATP [cytosol] + Palmitic acid [cytosol] → Hydrogen Ion [cytosol] + ADP [cytosol] + Phosphate [cytosol] + Palmitic acid [bcK]. ATP-Binding Cassette (ABC) Tcdb:3.A.1.211.1 (Kidney), encoded by ABCA1.
- Sodium [cytosol] + Stearic acid [cytosol] ⇌ Sodium [extracellular space] + Stearic acid [extracellular space]. Fatty Acid Electroneutral Transport, encoded by SLC27A1 or SLC27A1. MetaNetX MNXR99452.
- Stearic acid [extracellular space] ⇌ Stearic acid [cytosol]. Fatty Acid Transport via Diffusion, encoded by SLC27A5. MetaNetX MNXR3942.
- Sodium [cytosol] + Stearic acid [cytosol] ⇌ Sodium [bcK] + Stearic acid [bcK]. Fatty Acid Electroneutral Transport (Kidney), encoded by SLC27A1 or SLC27A1.
- Sodium [cytosol] + Docosahexaenoic acid [cytosol] ⇌ Sodium [extracellular space] + Docosahexaenoic acid [extracellular space]. Fatty Acid Electroneutral Transport, encoded by SLC27A5 or SLC27A2. MetaNetX MNXR99456.
- Docosahexaenoic acid [extracellular space] ⇌ Docosahexaenoic acid [cytosol]. Fatty Acid Transport via Diffusion, no gene assigned. MetaNetX MNXR96919.
- Sodium [cytosol] + Docosahexaenoic acid [cytosol] ⇌ Sodium [bcK] + Docosahexaenoic acid [bcK]. Fatty Acid Electroneutral Transport (Kidney), encoded by SLC27A5 or SLC27A2.
- Sodium [cytosol] + Tetracosanoic acid [cytosol] ⇌ Sodium [extracellular space] + Tetracosanoic acid [extracellular space]. Fatty Acid Electroneutral Transport, encoded by SLC27A5 or SLC27A2. MetaNetX MNXR99457.
- Tetracosanoic acid [extracellular space] ⇌ Tetracosanoic acid [cytosol]. Fatty Acid Transport via Diffusion, encoded by SLC27A2. MetaNetX MNXR101065.
- H2O [cytosol] + ATP [cytosol] + Tetracosanoic acid [cytosol] → Hydrogen Ion [cytosol] + ADP [cytosol] + Phosphate [cytosol] + Tetracosanoic acid [extracellular space]. ATP-Binding Cassette (ABC) Tcdb:3.A.1.211.1, encoded by ABCA1. MetaNetX MNXR105494.
- ATP [cytosol] + CoA [cytosol] + Tetracosanoic acid [extracellular space] → AMP [cytosol] + Pyrophosphate [cytosol] + Tetracosanoyl-CoA [cytosol]. Lignocerate Transport by FATP, encoded by SLC27A1 or SLC27A2.
- Sodium [cytosol] + Tetracosanoic acid [cytosol] ⇌ Sodium [bcK] + Tetracosanoic acid [bcK]. Fatty Acid Electroneutral Transport (Kidney), encoded by SLC27A5 or SLC27A2.
- ATP [cytosol] + CoA [cytosol] + Tetracosanoic acid [bcK] → AMP [cytosol] + Pyrophosphate [cytosol] + Tetracosanoyl-CoA [cytosol]. Lignocerate Transport by FATP (Kidney), encoded by SLC27A1 or SLC27A2.
- Tetracosanoic acid [bcK] ⇌ Tetracosanoic acid [cytosol]. Fatty Acid Transport via Diffusion (Kidney), encoded by SLC27A2.
- H2O [cytosol] + ATP [cytosol] + Tetracosanoic acid [cytosol] → Hydrogen Ion [cytosol] + ADP [cytosol] + Phosphate [cytosol] + Tetracosanoic acid [bcK]. ATP-Binding Cassette (ABC) Tcdb:3.A.1.211.1 (Kidney), encoded by ABCA1.
- Sodium [cytosol] + Nervonic acid [cytosol] ⇌ Sodium [extracellular space] + Nervonic acid [extracellular space]. Fatty Acid Electroneutral Transport, encoded by SLC27A5 or SLC27A2. MetaNetX MNXR99458.
- H2O [cytosol] + ATP [cytosol] + Nervonic acid [extracellular space] → Hydrogen Ion [cytosol] + ADP [cytosol] + Phosphate [cytosol] + Nervonic acid [cytosol]. "Transport of 15-Tetracosenoate, Diffusion", encoded by SLC27A1 or SLC27A2 or SLC27A3 or SLC27A4 or SLC27A5 or SLC27A6.
- Nervonic acid [cytosol] ⇌ Nervonic acid [bcK]. Transport of 15-Tetracosenoate, Diffusion (Kidney), no gene assigned.
- Sodium [cytosol] + Nervonic acid [cytosol] ⇌ Sodium [bcK] + Nervonic acid [bcK]. Fatty Acid Electroneutral Transport (Kidney), encoded by SLC27A5 or SLC27A2.
- H2O [cytosol] + ATP [cytosol] + Nervonic acid [bcK] → Hydrogen Ion [cytosol] + ADP [cytosol] + Phosphate [cytosol] + Nervonic acid [cytosol]. Transport of 15-Tetracosenoate, Diffusion (Kidney), encoded by SLC27A1 or SLC27A2 or SLC27A3 or SLC27A4 or SLC27A5 or SLC27A6.
- Palmitoleic acid [extracellular space] ⇌ Palmitoleic acid [cytosol]. Fatty Acid Transport via Diffusion, encoded by SLC27A2. MetaNetX MNXR80379.
- H2O [cytosol] + ATP [cytosol] + Palmitoleic acid [cytosol] → Hydrogen Ion [cytosol] + ADP [cytosol] + Phosphate [cytosol] + Palmitoleic acid [extracellular space]. ATP-Binding Cassette (ABC) Tcdb:3.A.1.211.1, encoded by ABCA1. MetaNetX MNXR105495.
- Palmitoleic acid [bcK] ⇌ Palmitoleic acid [cytosol]. Fatty Acid Transport via Diffusion (Kidney), encoded by SLC27A2.
- H2O [cytosol] + ATP [cytosol] + Palmitoleic acid [cytosol] → Hydrogen Ion [cytosol] + ADP [cytosol] + Phosphate [cytosol] + Palmitoleic acid [bcK]. ATP-Binding Cassette (ABC) Tcdb:3.A.1.211.1 (Kidney), encoded by ABCA1.
- Linoleic acid [extracellular space] ⇌ Linoleic acid [cytosol]. Linoleic Acid (N-C18:2) Transport in via Diffusion, encoded by SLC27A5. MetaNetX MNXR101107.
- H2O [cytosol] + ATP [cytosol] + Linoleic acid [cytosol] → Hydrogen Ion [cytosol] + ADP [cytosol] + Phosphate [cytosol] + Linoleic acid [extracellular space]. ATP-Binding Cassette (ABC) Tcdb:3.A.1.211.1, encoded by ABCA1. MetaNetX MNXR105490.
- ATP [cytosol] + CoA [cytosol] + Linoleic acid [extracellular space] → AMP [cytosol] + Pyrophosphate [cytosol] + Linoleoyl-CoA [cytosol]. Uptake of Linoleic Acid, encoded by SLC27A4. MetaNetX MNXR101075.
- H2O [cytosol] + ATP [cytosol] + Linoleic acid [cytosol] → Hydrogen Ion [cytosol] + ADP [cytosol] + Phosphate [cytosol] + Linoleic acid [bcK]. ATP-Binding Cassette (ABC) Tcdb:3.A.1.211.1 (Kidney), encoded by ABCA1.
- ATP [cytosol] + CoA [cytosol] + Linoleic acid [bcK] → AMP [cytosol] + Pyrophosphate [cytosol] + Linoleoyl-CoA [cytosol]. Uptake of Linoleic Acid (Kidney), encoded by SLC27A4.
- Alpha-Linolenic acid [extracellular space] ⇌ Alpha-Linolenic acid [cytosol]. Fatty Acid Transport via Diffusion, encoded by SLC27A5. MetaNetX MNXR101110.
- H2O [cytosol] + ATP [cytosol] + Alpha-Linolenic acid [cytosol] → Hydrogen Ion [cytosol] + ADP [cytosol] + Phosphate [cytosol] + Alpha-Linolenic acid [extracellular space]. ATP-Binding Cassette (ABC) Tcdb:3.A.1.211.1, encoded by ABCA1. MetaNetX MNXR105493.
- H2O [cytosol] + ATP [cytosol] + Alpha-Linolenic acid [cytosol] → Hydrogen Ion [cytosol] + ADP [cytosol] + Phosphate [cytosol] + Alpha-Linolenic acid [bcK]. ATP-Binding Cassette (ABC) Tcdb:3.A.1.211.1 (Kidney), encoded by ABCA1.
- Gamma-Linolenic acid [extracellular space] ⇌ Gamma-Linolenic acid [cytosol]. Fatty Acid Transport via Diffusion, encoded by SLC27A5. MetaNetX MNXR101114.
- H2O [cytosol] + ATP [cytosol] + Gamma-Linolenic acid [cytosol] → Hydrogen Ion [cytosol] + ADP [cytosol] + Phosphate [cytosol] + Gamma-Linolenic acid [extracellular space]. ATP-Binding Cassette (ABC) Tcdb:3.A.1.211.1, encoded by ABCA1. MetaNetX MNXR105492.
- H2O [cytosol] + ATP [cytosol] + Gamma-Linolenic acid [cytosol] → Hydrogen Ion [cytosol] + ADP [cytosol] + Phosphate [cytosol] + Gamma-Linolenic acid [bcK]. ATP-Binding Cassette (ABC) Tcdb:3.A.1.211.1 (Kidney), encoded by ABCA1.
- Phosphatidylglycerol [extracellular space] ⇌ Phosphatidylglycerol [cytosol]. Phosphatidylglycerol Transport, no gene assigned. MetaNetX MNXR102544.
- H2O [cytosol] + ATP [cytosol] + Phosphatidylglycerol [cytosol] → Hydrogen Ion [cytosol] + ADP [cytosol] + Phosphate [cytosol] + Phosphatidylglycerol [extracellular space]. Phosphatidylglycerol Transport by ABCa3, encoded by ABCA3.
- Prostaglandin E2 [extracellular space] ⇌ Prostaglandin E2 [cytosol]. Prostaglandin Uniport, encoded by SLC22A2 or SLC22A2 or SLC22A1. MetaNetX MNXR103202.
- H2O [cytosol] + ATP [cytosol] + Prostaglandin E2 [cytosol] → Hydrogen Ion [cytosol] + ADP [cytosol] + Phosphate [cytosol] + Prostaglandin E2 [extracellular space]. Prostaglandine E2 Transport (ATP-Dependent), encoded by ABCC4. MetaNetX MNXR103203.
- H2O [cytosol] + ATP [cytosol] + Prostaglandin E2 [cytosol] → Hydrogen Ion [cytosol] + ADP [cytosol] + Phosphate [cytosol] + Prostaglandin E2 [bcK]. Prostaglandine E2 Transport (ATP-Dependent) (Kidney), encoded by ABCC4.
- Phosphatidylserine [extracellular space] ⇌ Phosphatidylserine [cytosol]. Transport of Phosphatidylserine, no gene assigned. MetaNetX MNXR103316.
- H2O [cytosol] + ATP [cytosol] + Phosphatidylserine [cytosol] → Hydrogen Ion [cytosol] + ADP [cytosol] + Phosphate [cytosol] + Phosphatidylserine [extracellular space]. Phosphatidylserine Transport by ABCa1, encoded by ABCA1.
- H2O [cytosol] + ATP [cytosol] + Phosphatidylserine [cytosol] → Hydrogen Ion [cytosol] + ADP [cytosol] + Phosphate [cytosol] + Phosphatidylserine [bcK]. Phosphatidylserine Transport by ABCa1 (Kidney), encoded by ABCA1.
- Stearidonic acid [extracellular space] ⇌ Stearidonic acid [cytosol]. Fatty Acid Transport via Diffusion, no gene assigned. MetaNetX MNXR104604.
- H2O [cytosol] + ATP [cytosol] + Stearidonic acid [cytosol] → Hydrogen Ion [cytosol] + ADP [cytosol] + Phosphate [cytosol] + Stearidonic acid [extracellular space]. ATP-Binding Cassette (ABC) Tcdb:3.A.1.211.1, encoded by ABCA1. MetaNetX MNXR105489.
- H2O [cytosol] + ATP [cytosol] + Stearidonic acid [cytosol] → Hydrogen Ion [cytosol] + ADP [cytosol] + Phosphate [cytosol] + Stearidonic acid [bcK]. ATP-Binding Cassette (ABC) Tcdb:3.A.1.211.1 (Kidney), encoded by ABCA1.
- Myristic acid [extracellular space] ⇌ Myristic acid [cytosol]. Tetradecanoate (Transport), encoded by SLC27A2. MetaNetX MNXR99092.
- H2O [cytosol] + ATP [cytosol] + Myristic acid [cytosol] → Hydrogen Ion [cytosol] + ADP [cytosol] + Phosphate [cytosol] + Myristic acid [extracellular space]. ATP-Binding Cassette (ABC) Tcdb:3.A.1.211.1, encoded by ABCA1. MetaNetX MNXR105500.
- Myristic acid [bcK] ⇌ Myristic acid [cytosol]. Tetradecanoate (Transport) (Kidney), encoded by SLC27A2.
- H2O [cytosol] + ATP [cytosol] + Myristic acid [cytosol] → Hydrogen Ion [cytosol] + ADP [cytosol] + Phosphate [cytosol] + Myristic acid [bcK]. ATP-Binding Cassette (ABC) Tcdb:3.A.1.211.1 (Kidney), encoded by ABCA1.
- Sodium [extracellular space] + Glycocholic acid [extracellular space] → Sodium [cytosol] + Glycocholic acid [cytosol]. Glycoside-Pentoside-Hexuronide (Gph):Cation Symporter Tcdb:2.A.28.1.1, encoded by SLC10A1.
- H2O [cytosol] + ATP [cytosol] + Glycocholic acid [cytosol] → Hydrogen Ion [cytosol] + ADP [cytosol] + Phosphate [cytosol] + Glycocholic acid [extracellular space]. ABC Bile Acid Transporter, encoded by ABCC3 or ABCB11 or ABCC3 or ABCC3 or ABCC11. MetaNetX MNXR100072.
- H2O [cytosol] + ATP [cytosol] + Glycocholic acid [cytosol] → Hydrogen Ion [cytosol] + ADP [cytosol] + Phosphate [cytosol] + Glycocholic acid [bcK]. ABC Bile Acid Transporter (Kidney), encoded by ABCC3 or ABCB11 or ABCC3 or ABCC3 or ABCC11.
- H2O [cytosol] + ATP [cytosol] + Alpha-Tocopherol [cytosol] → Hydrogen Ion [cytosol] + ADP [cytosol] + Phosphate [cytosol] + Alpha-Tocopherol [extracellular space]. Efflux of Alpha-Tocopherol into the Lyphatics in Chylomicrons, encoded by ABCA1. MetaNetX MNXR105204.
- Alpha-Tocopherol [extracellular space] → Alpha-Tocopherol [cytosol]. Vitamin E Transport by Scarb1, encoded by SCARB1 and NPC1L1. MetaNetX MNXR96146.
- H2O [cytosol] + ATP [cytosol] + Alpha-Tocopherol [cytosol] → Hydrogen Ion [cytosol] + ADP [cytosol] + Phosphate [cytosol] + Alpha-Tocopherol [bcK]. Efflux of Alpha-Tocopherol into the Lyphatics in Chylomicrons (Kidney), encoded by ABCA1.
- H2O [cytosol] + ATP [cytosol] + Eicosenoic acid [cytosol] → Hydrogen Ion [cytosol] + ADP [cytosol] + Phosphate [cytosol] + Eicosenoic acid [extracellular space]. Transport of 11-Cis-Eicosenoate, no gene assigned.
- H2O [cytosol] + ATP [cytosol] + Eicosenoic acid [extracellular space] → Hydrogen Ion [cytosol] + ADP [cytosol] + Phosphate [cytosol] + Eicosenoic acid [cytosol]. "Transport of 11-Cis-Eicosenoate, Active", encoded by SLC27A1 or SLC27A2 or SLC27A3 or SLC27A4 or SLC27A5 or SLC27A6.
- H2O [cytosol] + ATP [cytosol] + Eicosenoic acid [cytosol] → Hydrogen Ion [cytosol] + ADP [cytosol] + Phosphate [cytosol] + Eicosenoic acid [bcK]. Transport of 11-Cis-Eicosenoate (Kidney), no gene assigned.
- H2O [cytosol] + ATP [cytosol] + Eicosenoic acid [bcK] → Hydrogen Ion [cytosol] + ADP [cytosol] + Phosphate [cytosol] + Eicosenoic acid [cytosol]. Transport of 11-Cis-Eicosenoate, Active (Kidney), encoded by SLC27A1 or SLC27A2 or SLC27A3 or SLC27A4 or SLC27A5 or SLC27A6.
- Oleoylcarnitine [extracellular space] ⇌ Oleoylcarnitine [cytosol]. Transport of L-Oleoylcarnitine, no gene assigned.
- Sodium [cytosol] + Oleoylcarnitine [cytosol] → Sodium [extracellular space] + Oleoylcarnitine [extracellular space]. Transport of L-Oleoylcarnitine, encoded by SLC22A5.
- H2O [cytosol] + ATP [cytosol] + LysoPC(O-18:0) [cytosol] → Hydrogen Ion [cytosol] + ADP [cytosol] + Phosphate [cytosol] + LysoPC(O-18:0) [extracellular space]. 1-Alkyl 2-Acylglycerol 3-Phosphocholine Transport, encoded by ABCB4 or ABCA1 or ATP8B1 or ATP8B2 or ATP10A.
- LysoPC(O-18:0) [extracellular space] → LysoPC(O-18:0) [cytosol]. "1-Alkyl 2-Acylglycerol 3-Phosphocholine Transport, Vescicular", no gene assigned.
- H2O [cytosol] + ATP [cytosol] + LysoPC(O-18:0) [cytosol] → Hydrogen Ion [cytosol] + ADP [cytosol] + Phosphate [cytosol] + LysoPC(O-18:0) [bcK]. 1-Alkyl 2-Acylglycerol 3-Phosphocholine Transport (Kidney), encoded by ABCB4 or ABCA1 or ATP8B1 or ATP8B2 or ATP10A.
- H2O [cytosol] + ATP [cytosol] + PC(18:1(9Z)e/2:0) [cytosol] → Hydrogen Ion [cytosol] + ADP [cytosol] + Phosphate [cytosol] + PC(18:1(9Z)e/2:0) [extracellular space]. Transport of 1-Alkyl 2-Acteylglycerol 3-Phosphocholine, encoded by ABCB4 or ABCA1 or ATP8B1 or ATP8B2 or ATP10A.
- PC(18:1(9Z)e/2:0) [extracellular space] → PC(18:1(9Z)e/2:0) [cytosol]. "1-Alkyl 2-Acteylglycerol 3-Phosphocholine Transport, Vescicular", no gene assigned.
- H2O [cytosol] + ATP [cytosol] + PC(18:1(9Z)e/2:0) [cytosol] → Hydrogen Ion [cytosol] + ADP [cytosol] + Phosphate [cytosol] + PC(18:1(9Z)e/2:0) [bcK]. Transport of 1-Alkyl 2-Acteylglycerol 3-Phosphocholine (Kidney), encoded by ABCB4 or ABCA1 or ATP8B1 or ATP8B2 or ATP10A.
- H2O [cytosol] + ATP [cytosol] + "1-Docosahexenoylglycerophosphocholine (Delta 4, 7, 10, 13, 16, 19), Sn1-Lpc (22:6)" [cytosol] → Hydrogen Ion [cytosol] + ADP [cytosol] + Phosphate [cytosol] + "1-Docosahexenoylglycerophosphocholine (Delta 4, 7, 10, 13, 16, 19), Sn1-Lpc (22:6)" [extracellular space]. "Transport of 1-Docosahexenoylglycerophosphocholine (Delta 4, 7, 10, 13, 16, 19), Sn1-Lpc (22:6)", encoded by ABCB4 or ABCA1 or ATP8B1 or ATP8B2 or ATP10A.
- "1-Docosahexenoylglycerophosphocholine (Delta 4, 7, 10, 13, 16, 19), Sn1-Lpc (22:6)" [extracellular space] → "1-Docosahexenoylglycerophosphocholine (Delta 4, 7, 10, 13, 16, 19), Sn1-Lpc (22:6)" [cytosol]. "Transport of 1-Docosahexenoylglycerophosphocholine (Delta 4, 7, 10, 13, 16, 19), Sn1-Lpc (22:6), Vescicular", no gene assigned.
- H2O [cytosol] + ATP [cytosol] + "1-Docosahexenoylglycerophosphocholine (Delta 4, 7, 10, 13, 16, 19), Sn1-Lpc (22:6)" [cytosol] → Hydrogen Ion [cytosol] + ADP [cytosol] + Phosphate [cytosol] + "1-Docosahexenoylglycerophosphocholine (Delta 4, 7, 10, 13, 16, 19), Sn1-Lpc (22:6)" [bcK]. Transport of 1-Docosahexenoylglycerophosphocholine (Delta 4, 7, 10, 13, 16, 19), Sn1-Lpc (22:6) (Kidney), encoded by ABCB4 or ABCA1 or ATP8B1 or ATP8B2 or ATP10A.
- H2O [cytosol] + ATP [cytosol] + 2-Linoleoylglycerophosphocholine [cytosol] → Hydrogen Ion [cytosol] + ADP [cytosol] + Phosphate [cytosol] + 2-Linoleoylglycerophosphocholine [extracellular space]. Transport of 2-Linoleoylglycerophosphocholine, encoded by ABCB4 or ABCA1 or ATP8B1 or ATP8B2 or ATP10A.
- 2-Linoleoylglycerophosphocholine [extracellular space] → 2-Linoleoylglycerophosphocholine [cytosol]. "Transport of 2-Linoleoylglycerophosphocholine, Vescicular", no gene assigned.
- H2O [cytosol] + ATP [cytosol] + 2-Linoleoylglycerophosphocholine [cytosol] → Hydrogen Ion [cytosol] + ADP [cytosol] + Phosphate [cytosol] + 2-Linoleoylglycerophosphocholine [bcK]. Transport of 2-Linoleoylglycerophosphocholine (Kidney), encoded by ABCB4 or ABCA1 or ATP8B1 or ATP8B2 or ATP10A.
- H2O [cytosol] + ATP [cytosol] + 2-Oleoylglycerophosphocholine [cytosol] → Hydrogen Ion [cytosol] + ADP [cytosol] + Phosphate [cytosol] + 2-Oleoylglycerophosphocholine [extracellular space]. Transport of 2-Oleoylglycerophosphocholine, encoded by ABCB4 or ABCA1 or ATP8B1 or ATP8B2 or ATP10A.
- 2-Oleoylglycerophosphocholine [extracellular space] → 2-Oleoylglycerophosphocholine [cytosol]. "Transport of 2-Oleoylglycerophosphocholine, Vescicular", no gene assigned.
- H2O [cytosol] + ATP [cytosol] + 2-Oleoylglycerophosphocholine [cytosol] → Hydrogen Ion [cytosol] + ADP [cytosol] + Phosphate [cytosol] + 2-Oleoylglycerophosphocholine [bcK]. Transport of 2-Oleoylglycerophosphocholine (Kidney), encoded by ABCB4 or ABCA1 or ATP8B1 or ATP8B2 or ATP10A.
- H2O [cytosol] + ATP [cytosol] + 2-Stearoylglycerophosphocholine [cytosol] → Hydrogen Ion [cytosol] + ADP [cytosol] + Phosphate [cytosol] + 2-Stearoylglycerophosphocholine [extracellular space]. Transport of 2-Stearoylglycerophosphocholine, encoded by ABCB4 or ABCA1 or ATP8B1 or ATP8B2 or ATP10A.